Tyrosine metabolism in Lactobacillus helveticus DSM 20075 = CGMCC 1.1877
Subsystem of Lactobacillus helveticus DSM 20075 (Tjmoutinho/Lactobacillus), a genome-scale metabolic model of Lactobacillus helveticus DSM 20075 = CGMCC 1.1877. It holds 3 reactions and 2 genes.
The model file names no subsystems; reactions are grouped by the subsystem or pathway that their identifiers have in BiGG, VMH, KEGG or MetaCyc, so a group may be only a fragment of its pathway.

- H+ + L-Tyrosine -> CO2 + Tyramine in the cytosol. L-tyrosine carboxy-lyase (tyramine-forming) (EC 4.1.1.25, 4.1.1.28), encoded by 585520_._4_._peg_._1034.
- H+ + L-Dopa <-> CO2 + Dopamine in the cytosol. 3,4-Dihydroxy-L-phenylalanine carboxy-lyase (EC 4.1.1.25, 4.1.1.28), encoded by 585520_._4_._peg_._1034.
- NAD + 3,4-Dihydroxyphenylethyleneglycol <-> NADH + H+ + 3,4-Dihydroxymandelaldehyde in the cytosol. 3,4-Dihydroxyphenylethyleneglycol:NAD+ oxidoreductase (EC 1.1.1.1), encoded by 585520_._4_._peg_._1158.

Genes: 585520_._4_._peg_._1034, 585520_._4_._peg_._1158